KBase model GCF_000018265.1: Pentose and glucuronate interconversions
Organism: Salinispora arenicola CNS-205
3 reactions and 3 genes.
The model file names no subsystems; reactions are grouped by the subsystem or pathway that their identifiers have in BiGG, VMH, KEGG or MetaCyc, so a group may be only a fragment of its pathway.

1. D-xylose aldose-ketose-isomerase (rxn01044_c0), EC 5.3.1.5
   Xylose <=> D-Lyxulose  (cytosol)
   Genes: SARE_RS19390

2. ATP:D-xylulose 5-phosphotransferase (rxn01199_c0), EC 2.7.1.17
   ATP + D-Lyxulose <=> ADP + H+ + D-Xylulose5-phosphate  (cytosol)
   Genes: SARE_RS19385

3. UTP:alpha-D-glucose-1-phosphate uridylyltransferase (rxn00213_c0), EC 2.7.7.9
   UTP + Glucose-1-phosphate <=> PPi + UDP-glucose  (cytosol)
   Genes: SARE_RS03405

Genes: SARE_RS19385, SARE_RS19390, SARE_RS03405